Path2Models BMID000000141832: Reactions with no subsystem (part 1 of 5)
Organism: Leptospira interrogans serogroup Icterohaemorrhagiae serovar Lai (strain 56601)
662 reactions and 433 genes.

1. citrate hydroxymutase (MNXR30608_i), EC 4.2.1.3
   isocitrate(3-) <=> citrate  (intracellular)
   Genes: LB_327

2. citrate oxaloacetate-lyase (forming acetate from the pro-S carboxymethyl group of citrate) (MNXR1171_i), EC 4.1.3.6
   citrate <=> acetate + oxaloacetate  (intracellular)
   Genes: LA_2841 or LA_0671 or LA_0790 or MetaCyc_GJBB_2302_MONOMER

3. O3-acetyl-L-serine:thiosulfate 2-amino-2-carboxyethyltransferase (reducing, L-cysteine-forming) (MNXR15807_i), EC 2.5.1.47, 2.5.1.49, 4.2.99.8
   H(+) + thioredoxin + trioxidosulfanidosulfate(1-) + O-acetyl-L-serine zwitterion <=> thioredoxin disulfide + acetate + L-cysteine zwitterion + HSO(3)(-)  (intracellular)
   Genes: LA_1719 or LA_2097 or LA_2062

4. MNXR32316_i, EC 2.1.1.152
   H(+) + S-adenosyl-L-homocysteine + acetate + precorrin-6A <=> precorrin-5(8-) + S-adenosyl-L-methionine + H2O  (intracellular)
   Genes: MetaCyc_GJBB_3585_MONOMER

5. MNXR9218_i, EC 2.1.1.195
   2 H(+) + S-adenosyl-L-homocysteine + cobalt-precorrin-6A <=> S-adenosyl-L-methionine + cobalt-precorrin-5B  (intracellular)
   Genes: MetaCyc_GJBB_3591_MONOMER

6. MNXR9226_i, EC 3.7.1.12
   H2O + cobalt-precorrin-5A <=> H(+) + cobalt-precorrin-5B + acetaldehyde  (intracellular)
   Genes: MetaCyc_GJBB_3587_MONOMER

7. MNXR63891_i, EC 4.1.2.5
   2-amino-3-hydroxybutanoic acid <=> glycine + acetaldehyde  (intracellular)
   Genes: MetaCyc_GJBB_1121_MONOMER

8. MNXR62271_i, EC 1.1.5.5
   ethanol + L-glutamine residue <=> an ubiquinol + acetaldehyde  (intracellular)
   Genes: MetaCyc_GJBB_1296_MONOMER or MetaCyc_GJBB_1923_MONOMER or MetaCyc_GJBB_2147_MONOMER or MetaCyc_GJBB_2421_MONOMER

9. MNXR61961_i, EC 1.1.5.2
   beta-D-glucose + L-glutamine residue <=> an ubiquinol + D-glucono-1,5-lactone  (intracellular)
   Genes: MetaCyc_GJBB_1868_MONOMER or MetaCyc_GJBB_1908_MONOMER

10. MNXR61449_i, EC 1.10.2.2
   2 a reduced c-type cytochrome + L-glutamine residue <=> an ubiquinol + 2 ferricytochrome c  (intracellular)

11. MNXR63948_i, EC 1.3.5.2, 1.3.99.11
   (S)-dihydroorotate + L-glutamine residue <=> an ubiquinol + orotate  (intracellular)
   Genes: MetaCyc_GJBB_3399_MONOMER

12. MNXR63900_i, EC 1.1.5.3
   L-glutamine residue + sn-glycerol 3-phosphate(2-) <=> an ubiquinol + glycerone phosphate  (intracellular)
   Genes: MetaCyc_GJBB_899_MONOMER or MetaCyc_GJBB_1816_MONOMER or MetaCyc_GJBB_1837_MONOMER or MetaCyc_GJBB_3379_MONOMER

13. MNXR62394_i, EC 1.2.5.1
   H2O + pyruvate + L-glutamine residue <=> CO(2) + an ubiquinol + acetate  (intracellular)
   Genes: MetaCyc_GJBB_1619_MONOMER or MetaCyc_GJBB_1620_MONOMER

14. MNXR63912_i, EC 1.6.5.3, 1.6.5.9
   H(+) + NADH(2-) + L-glutamine residue <=> an ubiquinol + NAD(+)  (intracellular)
   Genes: MetaCyc_GJBB_3483_MONOMER or MetaCyc_GJBB_727_MONOMER

15. MNXR62045_i, EC 1.6.5.3
   5 H(+) + NADH(2-) + L-glutamine residue <=> 4 H(+) + an ubiquinol + NAD(+)  (intracellular)
   Genes: MetaCyc_GJBB_3483_MONOMER or MetaCyc_GJBB_727_MONOMER

16. MNXR64189_i, EC 1.3.5.1
   succinate(2-) + L-glutamine residue <=> an ubiquinol + fumarate(2-)  (intracellular)
   Genes: MetaCyc_GJBB_1519_MONOMER or MetaCyc_GJBB_1520_MONOMER

17. succinate:acceptor oxidoreductase (MNXR56677_i), EC 1.3.99.1
   AH2 + fumarate(2-) <=> succinate(2-) + an oxidized electron acceptor  (intracellular)
   Genes: LA_1896 or LA_1897 or LA_1898 or MetaCyc_GJBB_1519_MONOMER

18. MNXR63676_i
   AH2 + benzoylsuccinyl-CoA <=> 2-carboxymethyl-3-hydroxyphenylpropionyl-CoA + an oxidized electron acceptor  (intracellular)
   Genes: MetaCyc_GJBB_3272_MONOMER

19. MNXR62678_i, EC 1.3.99.-
   3-oxo-23,24-bisnorchol-4-en-22-oyl-CoA + an oxidized electron acceptor <=> 3-oxo-23,24-bisnorchol-4,17(20)-dien-22-oyl-CoA + AH2  (intracellular)

20. MNXR22339_i, EC 4.2.1.-
   3-oxo-23,24-bisnorchol-4,17(20)-dien-22-oyl-CoA + H2O <=> 3-oxo-23,24-bisnorchol-4-en-17-ol-22-oyl-CoA  (intracellular)

21. MNXR62679_i, EC 2.3.1.-
   androstenedione + propanoyl-CoA <=> 3-oxo-23,24-bisnorchol-4-en-17-ol-22-oyl-CoA  (intracellular)

22. MNXR62673_i, EC 1.3.99.-
   3-oxochol-4-en-24-oyl-CoA + an oxidized electron acceptor <=> 3-oxochol-4,22-dien-24-oyl-CoA + AH2  (intracellular)

23. MNXR22323_i, EC 4.2.1.-
   3-oxochol-4,22-dien-24-oyl-CoA + H2O <=> 22-hydroxy-3-oxochol-4-en-24-oyl-CoA  (intracellular)

24. MNXR22324_i, EC 1.1.1.35
   H(+) + NADH(2-) + 3,22-dioxochol-4-en-24-oyl-CoA <=> NAD(+) + 22-hydroxy-3-oxochol-4-en-24-oyl-CoA  (intracellular)
   Genes: MetaCyc_GJBB_3272_MONOMER

25. 2-Propyn-1-al:NAD+ oxidoreductase (MNXR15207_i), EC 1.2.1.3
   H2O + prop-2-ynal + NAD(+) <=> 2 H(+) + NADH(2-) + propynoate  (intracellular)
   Genes: LA_0869

26. pyruvate:NAD+ 2-oxidoreductase (CoA-acetylating) (MNXR4132_i), EC 1.2.1.-, 1.2.1.51, 1.2.4.1, 1.8.1.4, 2.3.1.12
   CoA + pyruvate + NAD(+) <=> NADH(2-) + CO(2) + acetyl-CoA(4-)  (intracellular)
   Genes: LA_1223 or LA_2008 or LA_2009 or LA_2010 or LA_2115 or LA_2886 or MetaCyc_GJBB_1619_MONOMER or MetaCyc_GJBB_1620_MONOMER

27. MNXR63000_i
   H(+) + CoA + H2O + N-acetylglutaminylglutamine <=> acetyl-CoA(4-) + 2 L-glutamine zwitterion  (intracellular)

28. MNXR63950_i, EC 2.3.1.16, 2.3.1.n11
   CoA + 3-oxo-5,6-dehydrosuberyl-CoA <=> acetyl-CoA(4-) + 2,3-dehydroadipyl-CoA  (intracellular)
   Genes: MetaCyc_GJBB_386_MONOMER

29. MNXR63951_i, EC 4.2.1.17
   H2O + 2,3-dehydroadipyl-CoA <=> 3-hydroxyadipyl-CoA  (intracellular)
   Genes: MetaCyc_GJBB_65_MONOMER or MetaCyc_GJBB_744_MONOMER or MetaCyc_GJBB_833_MONOMER or MetaCyc_GJBB_1841_MONOMER or MetaCyc_GJBB_2685_MONOMER or MetaCyc_GJBB_2907_MONOMER

30. MNXR63213_i, EC 2.3.1.174
   CoA + 3-oxoadipyl-CoA(5-) <=> acetyl-CoA(4-) + succinyl-CoA  (intracellular)
   Genes: MetaCyc_GJBB_386_MONOMER

31. MNXR61980_i, EC 2.3.1.46
   CoA + O-succinyl-L-homoserinate(1-) <=> L-homoserine zwitterion + succinyl-CoA  (intracellular)

32. MNXR61480_i, EC 1.2.7.3
   CO(2) + 2 reduced ferredoxin + succinyl-CoA <=> CoA + 2 oxidized ferredoxin + 2-oxoglutarate  (intracellular)

33. 2-Oxoglutarate dehydrogenase complex (MNXR595_i), EC 1.2.1.52, 1.2.4.2, 1.8.1.4, 2.3.1.61
   CoA + 2-oxoglutarate + NAD(+) <=> NADH(2-) + CO(2) + succinyl-CoA(5-)  (intracellular)
   Genes: LA_1222 or LA_1223 or LA_1224 or LA_2115 or LA_2886

34. 2-oxoglutarate:[dihydrolipoyllysine-residue succinyltransferase]-lipoyllysine 2-oxidoreductase (decarboxylating, acceptor-succinylating) (MNXR48458_i), EC 1.2.4.2
   2 H(+) + 2-oxoglutarate + Enzyme N6-(lipoyl)lysine <=> CO(2) + [Dihydrolipoyllysine-residue succinyltransferase] S-succinyldihydrolipoyllysine  (intracellular)
   Genes: LA_1222 or LA_1223 or LA_1224 or LA_2115 or LA_2886

35. RXN-13158.c (MNXR5662_i), EC 1.1.1.85
   NAD(+) + (2R,3S)-3-isopropylmalate(2-) <=> NADH(2-) + CO(2) + 4-methyl-2-oxopentanoate  (intracellular)
   Genes: LA_2152 or MetaCyc_GJBB_1745_MONOMER

36. MNXR9219_i, EC 2.1.1.196
   2 H(+) + S-adenosyl-L-methionine + cobalt-precorrin-7 <=> CO(2) + S-adenosyl-L-homocysteine + cobalt-precorrin-8x  (intracellular)
   Genes: MetaCyc_GJBB_3589_MONOMER

37. MNXR37818_i
   cobalt-precorrin-8x <=> cobyrinate  (intracellular)
   Genes: MetaCyc_GJBB_3590_MONOMER

38. MNXR63614_i, EC 6.3.5.11
   2 H2O + 2 ATP + 2 L-glutamine zwitterion + cobyrinate <=> 3 H(+) + 2 ADP + 2 L-glutamate + 2 phosphate + cob(II)yrinic acid a,c diamide(4-)  (intracellular)
   Genes: MetaCyc_GJBB_3583_MONOMER

39. MNXR62101_i, EC 1.16.8.1
   3 H(+) + flavin mononucleotide + 2 cob(I)yrinate a,c-diamide <=> FMNH2 + 2 cob(II)yrinic acid a,c diamide(4-)  (intracellular)

40. MNXR23444_i, EC 1.14.99.40
   H(+) + NADH(2-) + FMNH2 + dioxygen <=> 5,6-dimethylbenzimidazole + D-erythrose 4-phosphate(2-) + unknown + NAD(+)  (intracellular)

41. MNXR64144_i, EC 1.2.1.-
   H2O + fatty aldehyde + NAD(+) <=> 2 H(+) + NADH(2-) + a 2,3,4-saturated fatty acid  (intracellular)

42. MNXR61858_i, EC 6.2.1.3
   diphosphate(3-) + AMP + a 2,3,4-saturated fatty acyl CoA <=> CoA + ATP + a 2,3,4-saturated fatty acid  (intracellular)
   Genes: MetaCyc_GJBB_95_MONOMER or MetaCyc_GJBB_1768_MONOMER or MetaCyc_GJBB_1879_MONOMER or MetaCyc_GJBB_3533_MONOMER

43. MNXR64197_i, EC 3.1.2.2
   H2O + a 2,3,4-saturated fatty acyl CoA <=> H(+) + CoA + a 2,3,4-saturated fatty acid  (intracellular)

44. MNXR62429_i, EC 1.1.1.35
   H(+) + NADH(2-) + acetoacetyl-CoA <=> (S)-3-hydroxybutanoyl-CoA(4-) + NAD(+)  (intracellular)
   Genes: MetaCyc_GJBB_3272_MONOMER

45. MNXR22345_i, EC 1.1.1.35
   H(+) + NADH(2-) + 3-[(3aS,4S,5R,7aS)-5-hydroxy-7a-methyl-1-oxo-octahydro-1H-inden-4-yl]-3-oxopropanoyl-CoA <=> NAD(+) + 3-[(3aS,4S,5R,7aS)-5-hydroxy-7a-methyl-1-oxo-octahydro-1H-inden-4-yl]-3-hydroxypropanoyl-CoA  (intracellular)
   Genes: MetaCyc_GJBB_3272_MONOMER

46. MNXR22344_i, EC 4.2.1.-
   H2O + (2E)-3-[(3aS,4S,5R,7aS)-5-hydroxy-7a-methyl-1-oxo-octahydro-1H-inden-4-yl]prop-2-enoyl-CoA <=> 3-[(3aS,4S,5R,7aS)-5-hydroxy-7a-methyl-1-oxo-octahydro-1H-inden-4-yl]-3-hydroxypropanoyl-CoA  (intracellular)

47. MNXR21331_i, EC 1.1.1.35
   H(+) + NADH(2-) + 4-hydroxybenzoyl-acetyl-CoA <=> 3-(4-hydroxyphenyl)-3-hydroxy-propionyl-CoA + NAD(+)  (intracellular)
   Genes: MetaCyc_GJBB_3272_MONOMER

48. MNXR21330_i, EC 4.2.1.17
   H2O + 4-coumaroyl-CoA <=> 3-(4-hydroxyphenyl)-3-hydroxy-propionyl-CoA  (intracellular)
   Genes: MetaCyc_GJBB_65_MONOMER or MetaCyc_GJBB_744_MONOMER or MetaCyc_GJBB_833_MONOMER or MetaCyc_GJBB_1841_MONOMER or MetaCyc_GJBB_2685_MONOMER or MetaCyc_GJBB_2907_MONOMER

49. MNXR37719_i, EC 1.5.1.-
   5,6,7,8-tetrahydrobiopterin + NAD(+) <=> H(+) + NADH(2-) + 7,8-dihydrobiopterin  (intracellular)

50. MNXR37718_i, EC 4.2.1.96
   4a-hydroxytetrahydrobiopterin <=> H2O + 7,8-dihydrobiopterin  (intracellular)
   Genes: MetaCyc_GJBB_3725_MONOMER

51. MNXR62629_i, EC 1.1.1.35
   H(+) + NADH(2-) + 3-oxohexanoyl-CoA <=> (S)-3-hydroxyhexanoyl-CoA + NAD(+)  (intracellular)
   Genes: MetaCyc_GJBB_3272_MONOMER

52. MNXR62610_i, EC 1.1.1.35
   H(+) + NADH(2-) + 3-oxodecanoyl-CoA <=> (S)-3-hydroxydecanoyl-CoA + NAD(+)  (intracellular)
   Genes: MetaCyc_GJBB_3272_MONOMER

53. MNXR61444_i, EC 1.1.1.211, 1.1.1.35
   H(+) + NADH(2-) + 3-oxo-fatty acyl-CoA(4-) <=> a (3S)-3-hydroxyacyl-CoA + NAD(+)  (intracellular)
   Genes: MetaCyc_GJBB_3272_MONOMER

54. MNXR20609_i, EC 5.1.2.3
   a (3R)-3-hydroxyacyl-CoA <=> a (3S)-3-hydroxyacyl-CoA  (intracellular)
   Genes: MetaCyc_GJBB_3272_MONOMER

55. MNXR20333_i, EC 4.2.1.17, 4.2.1.74
   H2O + a trans-2-enoyl-CoA <=> a (3S)-3-hydroxyacyl-CoA  (intracellular)
   Genes: MetaCyc_GJBB_65_MONOMER or MetaCyc_GJBB_744_MONOMER or MetaCyc_GJBB_833_MONOMER or MetaCyc_GJBB_1841_MONOMER or MetaCyc_GJBB_2685_MONOMER or MetaCyc_GJBB_2907_MONOMER

56. MNXR37261_i, EC 1.14.13.83
   H2O + NAD(+) + precorrin-3B <=> H(+) + NADH(2-) + precorrin-3A(7-) + dioxygen  (intracellular)

57. MNXR23934_i, EC 1.3.1.9
   H(+) + NADH(2-) + a trans-octadec-2-enoyl-[acp] <=> a stearoyl-[acp] + NAD(+)  (intracellular)

58. RXN3O-5293
   a stearoyl-[acp] + NADP(+) <=> a trans-octadec-2-enoyl-[acp] + NADPH + H(+)  (intracellular)

59. MNXR23933_i, EC 4.2.1.59
   a trans-octadec-2-enoyl-[acp] + H2O <=> a (R)-3-hydroxystearoyl-[acp]  (intracellular)

60. MNXR23932_i, EC 1.1.1.100
   H(+) + a 3-oxo-stearoyl-[acp] + NADPH <=> a (R)-3-hydroxystearoyl-[acp] + NADP(+)  (intracellular)
   Genes: MetaCyc_GJBB_3481_MONOMER or MetaCyc_GJBB_3487_MONOMER or MetaCyc_GJBB_3522_MONOMER or MetaCyc_GJBB_3550_MONOMER or MetaCyc_GJBB_3556_MONOMER or MetaCyc_GJBB_3690_MONOMER

61. MNXR24132_i, EC 1.3.1.10
   H(+) + a trans-Δ3-cis-Δ5-dodecenoyl-[acp] + NADPH <=> a cis-Δ5-dodecenoyl-[acp] + NADP(+)  (intracellular)

62. MNXR37315_i, EC 2.3.1.41
   a 3-oxo-cis-Δ7-tetradecenoyl-[acp] + CO(2) + holo-[acyl-carrier protein] <=> a cis-Δ5-dodecenoyl-[acp] + a malonyl-[acp]  (intracellular)
   Genes: MetaCyc_GJBB_1137_MONOMER

63. MNXR61508_i, EC 2.3.1.41
   CO(2) + a 3-oxoacyl-[acp] + holo-[acyl-carrier protein] <=> a malonyl-[acp] + acyl-[acyl-carrier protein]  (intracellular)
   Genes: MetaCyc_GJBB_1137_MONOMER

64. MNXR64038_i, EC 2.3.1.41
   a cis-docos-3-enoyl-[acp] + a malonyl-[acp] <=> a cis-delta5-3-oxo-C24:1-[acp] + CO(2) + holo-[acyl-carrier protein]  (intracellular)

65. MNXR64080_i, EC 1.1.1.100
   H(+) + a cis-delta5-3-oxo-C24:1-[acp] + NADPH <=> a cis-delta5-3-hydroxyC24:1-[acp] + NADP(+)  (intracellular)
   Genes: MetaCyc_GJBB_3481_MONOMER or MetaCyc_GJBB_3487_MONOMER or MetaCyc_GJBB_3522_MONOMER or MetaCyc_GJBB_3550_MONOMER or MetaCyc_GJBB_3556_MONOMER or MetaCyc_GJBB_3690_MONOMER

66. reduced-riboflavin:NADP+ oxidoreductase (MNXR2261_i), EC 1.5.1.30, 1.5.1.41
   2 H(+) + riboflavin + NADPH <=> H(+) + reduced riboflavin + NADP(+)  (intracellular)
   Genes: MetaCyc_GJBB_3271_MONOMER

67. MNXR32099_i, EC 1.3.1.54
   H(+) + NADPH + precorrin-6A <=> NADP(+) + precorrin-6B  (intracellular)

68. MNXR1262_i
   H(+) + cobalt-precorrin-6A + NADPH <=> cobalt-precorrin-6B + NADP(+)  (intracellular)

69. MNXR17541_i, EC 2.1.1.-
   H(+) + S-adenosyl-L-homocysteine + cobalt-precorrin-7 <=> S-adenosyl-L-methionine + cobalt-precorrin-6B  (intracellular)
   Genes: MetaCyc_GJBB_3589_MONOMER

70. MNXR6043_i, EC 2.1.1.107
   S-adenosyl-L-homocysteine + precorrin-2(7-) <=> S-adenosyl-L-methionine + precorrin-1(8-)  (intracellular)
   Genes: MetaCyc_GJBB_3341_MONOMER

71. S-adenosyl-L-methionine:uroporphyrinogen-III C-methyltransferase (MNXR5475_i), EC 2.1.1.107
   H(+) + S-adenosyl-L-homocysteine + precorrin-1(8-) <=> S-adenosyl-L-methionine + uroporphyrinogen III(8-)  (intracellular)
   Genes: MetaCyc_GJBB_3340_MONOMER

72. MNXR37815_i, EC 2.1.1.151
   H(+) + S-adenosyl-L-homocysteine + cobalt-precorrin-3 <=> S-adenosyl-L-methionine + cobalt-precorrin-2  (intracellular)
   Genes: MetaCyc_GJBB_3588_MONOMER

73. MNXR63613_i, EC 4.99.1.3
   4 H(+) + cobalt-precorrin-2 <=> precorrin-2(7-) + Co(2+)  (intracellular)
   Genes: MetaCyc_GJBB_3594_MONOMER

74. MNXR4115_i, EC 2.1.1.130
   H(+) + precorrin-3A(7-) + S-adenosyl-L-homocysteine <=> S-adenosyl-L-methionine + precorrin-2(7-)  (intracellular)
   Genes: MetaCyc_GJBB_3588_MONOMER

75. MNXR61936_i, EC 1.3.1.76
   2 H(+) + NADH(2-) + sirohydrochlorin <=> H(+) + precorrin-2(7-) + NAD(+)  (intracellular)
   Genes: MetaCyc_GJBB_3340_MONOMER

76. (S)-3-methyl-2-oxopentanoate:NAD+ 2-oxidoreductase (CoA-methylbutanoylating) (MNXR32040_i), EC 1.2.1.-, 1.2.1.25
   CoA + (S)-3-methyl-2-oxovalerate + NAD(+) <=> NADH(2-) + CO(2) + 2-methylbutanoyl-CoA  (intracellular)
   Genes: MetaCyc_GJBB_986_MONOMER

77. MNXR37192_i, EC 2.3.1.168
   2-methylbutanoyl-CoA + an [apo BCAA dehydrogenase E2 protein] N6-dihydrolipoyl-L-lysine <=> [lipoamide acyltransferase] N6-S-[2-methylbutanoyl]dihydrolipoyl-L-lysine + CoA  (intracellular)

78. MNXR20554_i, EC 1.2.4.4
   (S)-3-methyl-2-oxovalerate + an [apo BCAA dehydrogenase E2 protein] N6-lipoyl-L-lysine <=> [lipoamide acyltransferase] N6-S-[2-methylbutanoyl]dihydrolipoyl-L-lysine + CO(2)  (intracellular)

79. MNXR64047_i, EC 2.3.1.41
   a cis-delta13-C32:1-[acp] + a malonyl-[acp] <=> a cis-delta15-3-oxo-C34:1-[acp] + CO(2) + holo-[acyl-carrier protein]  (intracellular)

80. MNXR64051_i, EC 1.1.1.100
   H(+) + a cis-delta15-3-oxo-C34:1-[acp] + NADPH <=> a cis-delta15-3-hydroxyC34:1-[acp] + NADP(+)  (intracellular)

81. MNXR20967_i, EC 1.3.1.10
   H(+) + a trans-Δ3-cis-Δ7-tetradecenoyl-[acp] + NADPH <=> a cis-Δ7-tetradecenoyl-[acp] + NADP(+)  (intracellular)

82. MNXR37316_i, EC 2.3.1.41
   a 3-oxo-cis-Δ9-hexadecenoyl-[acp] + CO(2) + holo-[acyl-carrier protein] <=> a cis-Δ7-tetradecenoyl-[acp] + a malonyl-[acp]  (intracellular)

83. MNXR64034_i, EC 2.3.1.41
   a cis-delta11-C30:1-[acp] + a malonyl-[acp] <=> a cis-delta13-3-oxo-C32:1-[acp] + CO(2) + holo-[acyl-carrier protein]  (intracellular)

84. MNXR64039_i, EC 1.1.1.100
   H(+) + a cis-delta13-3-oxo-C32:1-[acp] + NADPH <=> a cis-delta13-3-hydroxyC32:1-[acp] + NADP(+)  (intracellular)

85. MNXR20971_i, EC 1.3.1.10
   H(+) + a trans-Δ3-cis-Δ9-hexadecenoyl-[acp] + NADPH <=> NADP(+) + a palmitoleoyl-[acp]  (intracellular)

86. MNXR37888_i, EC 3.1.2.14
   H2O + a palmitoleoyl-[acp] <=> H(+) + holo-[acyl-carrier protein] + palmitoleate  (intracellular)

87. MNXR37202_i, EC 2.3.1.-
   (KDO)2-(palmitoleoyl-myristoyl)-lipid A + holo-[acyl-carrier protein] <=> a myristoyl-[acp] + (KDO)2-(palmitoleoyl)-lipid IVA  (intracellular)
   Genes: MetaCyc_GJBB_3197_MONOMER

88. MNXR37201_i, EC 2.3.1.-
   holo-[acyl-carrier protein] + Kdo2-lipid A(6-) <=> (KDO)2-(lauroyl)-lipid IVA + a myristoyl-[acp]  (intracellular)
   Genes: MetaCyc_GJBB_3197_MONOMER

89. MNXR37885_i, EC 2.3.1.41
   CO(2) + a 3-oxo-palmitoyl-[acp] + holo-[acyl-carrier protein] <=> a myristoyl-[acp] + a malonyl-[acp]  (intracellular)

90. MNXR23880_i, EC 1.3.1.39
   H(+) + NADPH + a trans tetradec-2-enoyl-[acp] <=> NADP(+) + a myristoyl-[acp]  (intracellular)

91. MNXR63797_i, EC 2.3.1.41
   H(+) + a myristoyl-[acp] + malonyl-CoA <=> CoA + CO(2) + a 3-oxo-palmitoyl-[acp]  (intracellular)
   Genes: MetaCyc_GJBB_1137_MONOMER or MetaCyc_GJBB_3292_MONOMER

92. MNXR23882_i, EC 1.1.1.100
   H(+) + NADPH + a 3-oxo-palmitoyl-[acp] <=> an (R)-3-hydroxypalmitoyl-[acp] + NADP(+)  (intracellular)
   Genes: MetaCyc_GJBB_3292_MONOMER

93. MNXR20008_i, EC 4.2.1.59
   H2O + a trans hexadecenoyl-[acp] <=> an (R)-3-hydroxypalmitoyl-[acp]  (intracellular)
   Genes: MetaCyc_GJBB_3292_MONOMER

94. MNXR20300_i, EC 1.3.1.34
   H(+) + trans-Δ2, cis-Δ4-decadienoyl-CoA + NADPH <=> NADP(+) + trans-dec-2-enoyl-CoA  (intracellular)
   Genes: MetaCyc_GJBB_1787_MONOMER

95. MNXR63112_i, EC 1.3.8.7
   an oxidized electron-transfer flavoprotein + decanoyl-CoA <=> a reduced electron-transfer flavoprotein + trans-dec-2-enoyl-CoA  (intracellular)
   Genes: MetaCyc_GJBB_372_MONOMER or MetaCyc_GJBB_457_MONOMER or MetaCyc_GJBB_912_MONOMER or MetaCyc_GJBB_1545_MONOMER or MetaCyc_GJBB_2153_MONOMER or MetaCyc_GJBB_2520_MONOMER or MetaCyc_GJBB_2683_MONOMER or MetaCyc_GJBB_2892_MONOMER or MetaCyc_GJBB_2928_MONOMER or MetaCyc_GJBB_3113_MONOMER or MetaCyc_GJBB_3256_MONOMER

96. MNXR62459_i, EC 1.3.8.7
   an oxidized electron-transfer flavoprotein + a medium-chain 2,3,4-saturated fatty acyl CoA <=> a reduced electron-transfer flavoprotein + a medium-chain trans-2,3-dehydroacyl-CoA  (intracellular)
   Genes: MetaCyc_GJBB_372_MONOMER or MetaCyc_GJBB_457_MONOMER or MetaCyc_GJBB_912_MONOMER or MetaCyc_GJBB_1545_MONOMER or MetaCyc_GJBB_2153_MONOMER or MetaCyc_GJBB_2520_MONOMER or MetaCyc_GJBB_2683_MONOMER or MetaCyc_GJBB_2892_MONOMER or MetaCyc_GJBB_2928_MONOMER or MetaCyc_GJBB_3113_MONOMER or MetaCyc_GJBB_3256_MONOMER

97. MNXR61857_i, EC 1.3.8.-
   an oxidized electron-transfer flavoprotein + a 2,3,4-saturated fatty acyl CoA <=> a reduced electron-transfer flavoprotein + a trans-2-enoyl-CoA  (intracellular)
   Genes: MetaCyc_GJBB_372_MONOMER or MetaCyc_GJBB_457_MONOMER or MetaCyc_GJBB_912_MONOMER or MetaCyc_GJBB_1545_MONOMER or MetaCyc_GJBB_2153_MONOMER or MetaCyc_GJBB_2520_MONOMER or MetaCyc_GJBB_2683_MONOMER or MetaCyc_GJBB_2892_MONOMER or MetaCyc_GJBB_2928_MONOMER or MetaCyc_GJBB_3113_MONOMER or MetaCyc_GJBB_3256_MONOMER

98. MNXR20180_i, EC 1.3.8.1
   crotonoyl-CoA(4-) + a reduced electron-transfer flavoprotein <=> an oxidized electron-transfer flavoprotein + butanoyl-CoA  (intracellular)

99. MNXR36760_i, EC 1.3.8.5
   an oxidized electron-transfer flavoprotein + 2-methylbutanoyl-CoA <=> a reduced electron-transfer flavoprotein + 2-methylbut-2-enoyl-CoA  (intracellular)

100. MNXR63858_i, EC 1.3.8.4
   an oxidized electron-transfer flavoprotein + isovaleryl-CoA <=> a reduced electron-transfer flavoprotein + 3-methylcrotonyl-CoA  (intracellular)
   Genes: MetaCyc_GJBB_353_MONOMER

101. MNXR64201_i, EC 4.2.1.17
   H2O + 2-methylbut-2-enoyl-CoA <=> 2-methyl-3-hydroxybutyryl-CoA  (intracellular)
   Genes: MetaCyc_GJBB_65_MONOMER or MetaCyc_GJBB_744_MONOMER or MetaCyc_GJBB_833_MONOMER or MetaCyc_GJBB_1841_MONOMER or MetaCyc_GJBB_2685_MONOMER or MetaCyc_GJBB_2907_MONOMER

102. MNXR61443_i, EC 1.1.1.178
   H(+) + NADH(2-) + 2-methylacetoacetyl-CoA(4-) <=> 2-methyl-3-hydroxybutyryl-CoA + NAD(+)  (intracellular)

103. MNXR20330_i, EC 1.3.1.9
   H(+) + NADH(2-) + a trans-2-enoyl-[acyl-carrier protein] <=> a 2,3,4-saturated fatty acyl-[acp] + NAD(+)  (intracellular)

104. MNXR20331_i, EC 1.3.1.10
   H(+) + a trans-2-enoyl-[acyl-carrier protein] + NADPH <=> NADP(+) + a 2,3,4-saturated fatty acyl-[acp]  (intracellular)
   Genes: MetaCyc_GJBB_3292_MONOMER

105. MNXR36837_i, EC 2.3.1.41
   CO(2) + a 3-oxoacyl-[acp] + holo-[acyl-carrier protein] <=> a 2,3,4-saturated fatty acyl-[acp] + a malonyl-[acp]  (intracellular)
   Genes: MetaCyc_GJBB_1131_MONOMER or MetaCyc_GJBB_3292_MONOMER

106. MNXR63931_i, EC 2.3.1.51
   a 1,2-diacylglycerol-3-phosphate + holo-[acyl-carrier protein] <=> 1-acyl-sn-glycerol 3-phosphate + a 2,3,4-saturated fatty acyl-[acp]  (intracellular)

107. acyl-ACP:sn-glycerol-3-phosphate 1-O-acyltransferase (MNXR61130_i), EC 2.3.1.15
   sn-glycerol 3-phosphate(2-) + acyl-[acyl-carrier protein] <=> 1-acyl-sn-glycerol 3-phosphate + holo-[acyl-carrier protein]  (intracellular)
   Genes: MetaCyc_GJBB_1022_MONOMER

108. acyl-ACP:1-acyl-sn-glycerol-3-phosphate 2-O-acyltransferase (MNXR61131_i), EC 2.3.1.51
   a 1,2-diacylglycerol-3-phosphate + holo-[acyl-carrier protein] <=> 1-acyl-sn-glycerol 3-phosphate + acyl-[acyl-carrier protein]  (intracellular)
   Genes: MetaCyc_GJBB_74_MONOMER

109. RXN-13835
   acyl-[acyl-carrier protein] + a reduced flavodoxin + dioxygen <=> a 7-hydroxy-long-chain acyl-[acp]: + an oxidized flavodoxin + H2O  (intracellular)

110. MNXR24363_i
   H2O + dCTP(3-) + an oxidized flavodoxin <=> a reduced flavodoxin + CTP(3-)  (intracellular)

111. MNXR24364_i
   H2O + an oxidized flavodoxin + dUTP(3-) <=> UTP (3-) + a reduced flavodoxin  (intracellular)

112. MNXR24365_i
   H2O + dATP + an oxidized flavodoxin <=> ATP + a reduced flavodoxin  (intracellular)

113. MNXR24366_i
   H2O + dGTP(3-) + an oxidized flavodoxin <=> a reduced flavodoxin + GTP  (intracellular)

114. RXN-13837
   7-oxoheptanoyl-[acyl-carrier-protein]: + an oxidized flavodoxin + H2O <=> a pimelyl-[acp] + a reduced flavodoxin + H(+)  (intracellular)

115. MNXR37414_i, EC 2.3.1.47
   H(+) + a pimelyl-[acp] + L-alanine zwitterion <=> 8-amino-7-oxononanoic acid zwitterion + CO(2) + holo-[acyl-carrier protein]  (intracellular)
   Genes: MetaCyc_GJBB_1734_MONOMER

116. MNXR63775_i, EC 3.1.2.14
   H2O + a stearoyl-[acp] <=> H(+) + stearate + holo-[acyl-carrier protein]  (intracellular)

117. MNXR64045_i, EC 2.3.1.41
   a cis-delta5-C24:1-[acp] + a malonyl-[acp] <=> a cis-delta7-3-oxo-C26:1-[acp] + CO(2) + holo-[acyl-carrier protein]  (intracellular)

118. MNXR64052_i, EC 1.1.1.100
   H(+) + a cis-delta7-3-oxo-C26:1-[acp] + NADPH <=> a cis-delta7-3-hydroxyC26:1-[acp] + NADP(+)  (intracellular)

119. MNXR22954_i, EC 1.3.1.34
   H(+) + NADP(+) + a trans-3-enoyl-CoA <=> a 2-trans-4-cis-dienoyl-CoA + NADPH  (intracellular)
   Genes: MetaCyc_GJBB_1787_MONOMER

120. MNXR24381_i, EC 1.3.1.-
   a (1'-hydroxy-3',5'-dioxo-2'-(3''-oxobutanoyl)cyclohexyl)-3,5-dioxohexanethioate-[PKS-acp] + NADPH <=> a (1',5'-dihydroxy-3'-oxo-2'-(3''-oxobutanoyl)cyclohexyl)-3,5-dioxohexanethioate-[PKS-acp] + NADP(+)  (intracellular)
   Genes: MetaCyc_GJBB_1522_MONOMER or MetaCyc_GJBB_2541_MONOMER or MetaCyc_GJBB_3151_MONOMER

121. MNXR22677_i
   H(+) + N-acetyl-L-2-aminoadipate 6-phosphate + NADPH <=> N-acetyl-L-2-aminoadipate semialdehyde + NADP(+) + phosphate  (intracellular)
   Genes: MetaCyc_GJBB_1769_MONOMER

122. MNXR23894_i
   H(+) + a cis-vaccen-2-enoyl-[acp] + NADPH <=> a cis-vaccenoyl-[acp] + NADP(+)  (intracellular)

123. MNXR37890_i, EC 3.1.2.14
   H(+) + cis-vaccenate + holo-[acyl-carrier protein] <=> a cis-vaccenoyl-[acp] + H2O  (intracellular)

124. MNXR62989_i, EC 1.1.1.100
   H(+) + NADPH + 3-oxo-docosapentaenoyl-CoA <=> NADP(+) + 3-hydroxy-docosapentaenoyl-CoA  (intracellular)
   Genes: MetaCyc_GJBB_3481_MONOMER or MetaCyc_GJBB_3487_MONOMER or MetaCyc_GJBB_3522_MONOMER or MetaCyc_GJBB_3550_MONOMER or MetaCyc_GJBB_3556_MONOMER or MetaCyc_GJBB_3690_MONOMER

125. MNXR23861_i, EC 1.1.1.100
   H(+) + NADPH + an acetoacetyl-[acp] <=> NADP(+) + a (R)-3-hydroxybutanoyl-[acp]  (intracellular)
   Genes: MetaCyc_GJBB_3292_MONOMER or MetaCyc_GJBB_3481_MONOMER or MetaCyc_GJBB_3487_MONOMER or MetaCyc_GJBB_3522_MONOMER or MetaCyc_GJBB_3550_MONOMER or MetaCyc_GJBB_3556_MONOMER or MetaCyc_GJBB_3690_MONOMER

126. MNXR20006_i, EC 4.2.1.59
   H2O + a crotonyl-[acp] <=> a (R)-3-hydroxybutanoyl-[acp]  (intracellular)

127. MNXR62733_i, EC 1.1.1.100
   H(+) + NADPH + 3-oxo-eicosatrienoyl-CoA <=> NADP(+) + 3-hydroxy-eicosatrienoyl-CoA  (intracellular)
   Genes: MetaCyc_GJBB_3481_MONOMER or MetaCyc_GJBB_3487_MONOMER or MetaCyc_GJBB_3522_MONOMER or MetaCyc_GJBB_3550_MONOMER or MetaCyc_GJBB_3556_MONOMER or MetaCyc_GJBB_3690_MONOMER

128. MNXR64086_i, EC 1.1.1.100
   H(+) + a cis-delta17-3-oxo-C36:1-[acp] + NADPH <=> a cis-delta17-3-hydroxyC36:1-[acp] + NADP(+)  (intracellular)
   Genes: MetaCyc_GJBB_3481_MONOMER or MetaCyc_GJBB_3487_MONOMER or MetaCyc_GJBB_3522_MONOMER or MetaCyc_GJBB_3550_MONOMER or MetaCyc_GJBB_3556_MONOMER or MetaCyc_GJBB_3690_MONOMER

129. MNXR23864_i, EC 1.1.1.100
   H(+) + NADPH + a 3-oxo-hexanoyl-[acp] <=> an (R)-3-hydroxyhexanoyl-[acp] + NADP(+)  (intracellular)
   Genes: MetaCyc_GJBB_3481_MONOMER or MetaCyc_GJBB_3487_MONOMER or MetaCyc_GJBB_3522_MONOMER or MetaCyc_GJBB_3550_MONOMER or MetaCyc_GJBB_3556_MONOMER or MetaCyc_GJBB_3690_MONOMER

130. MNXR23865_i, EC 4.2.1.59
   H2O + a trans hex-2-enoyl-[acp] <=> an (R)-3-hydroxyhexanoyl-[acp]  (intracellular)
   Genes: MetaCyc_GJBB_3292_MONOMER

131. MNXR20969_i, EC 1.1.1.100
   H(+) + a 3-oxo-cis-Δ9-hexadecenoyl-[acp] + NADPH <=> a 3R-hydroxy cis Δ9-hexadecenoyl-[acp] + NADP(+)  (intracellular)
   Genes: MetaCyc_GJBB_3481_MONOMER or MetaCyc_GJBB_3487_MONOMER or MetaCyc_GJBB_3522_MONOMER or MetaCyc_GJBB_3550_MONOMER or MetaCyc_GJBB_3556_MONOMER or MetaCyc_GJBB_3690_MONOMER

132. MNXR20970_i, EC 4.2.1.59
   a 3R-hydroxy cis Δ9-hexadecenoyl-[acp] <=> a trans-Δ3-cis-Δ9-hexadecenoyl-[acp] + H2O  (intracellular)

133. MNXR62742_i, EC 1.1.1.100
   H(+) + NADPH + a 3-oxo-docosapentaenoyl [acp] <=> NADP(+) + 3R-hydroxy-docosapentaenoyl [acp]  (intracellular)
   Genes: MetaCyc_GJBB_3481_MONOMER or MetaCyc_GJBB_3487_MONOMER or MetaCyc_GJBB_3522_MONOMER or MetaCyc_GJBB_3550_MONOMER or MetaCyc_GJBB_3556_MONOMER or MetaCyc_GJBB_3690_MONOMER

134. MNXR64056_i, EC 1.1.1.100
   H(+) + a cis,cis-delta7,25-3-oxo-C44:2-[acp] + NADPH <=> a cis,cis-delta7,25-3-hydroxyC44:2-[acp] + NADP(+)  (intracellular)
   Genes: MetaCyc_GJBB_3481_MONOMER or MetaCyc_GJBB_3487_MONOMER or MetaCyc_GJBB_3522_MONOMER or MetaCyc_GJBB_3550_MONOMER or MetaCyc_GJBB_3556_MONOMER or MetaCyc_GJBB_3690_MONOMER

135. MNXR64017_i, EC 1.1.1.100
   H(+) + a cis,cis-delta15,33-3-oxo-C52:2-[acp] + NADPH <=> a cis,cis-delta15,33-3-hydroxy C52:2-[acp] + NADP(+)  (intracellular)
   Genes: MetaCyc_GJBB_3481_MONOMER or MetaCyc_GJBB_3487_MONOMER or MetaCyc_GJBB_3522_MONOMER or MetaCyc_GJBB_3550_MONOMER or MetaCyc_GJBB_3556_MONOMER or MetaCyc_GJBB_3690_MONOMER